Mannan Metabolism in an organism or community that the file does not name
Subsystem of bin_31_metaspades (gzampieri/coco_paper), a genome-scale metabolic model of an organism or community that the file does not name. It holds 4 reactions and 1 gene.
The model file names no subsystems; reactions are grouped by the subsystem or pathway that their identifiers have in BiGG, VMH, KEGG or MetaCyc, so a group may be only a fragment of its pathway.

1. Hydrolysis of galactomannan (GALMAN4)
   3 H2O + Galactomannan(n=4 repeat units mannose, alpha-1,4 man) => D-Galactose + 3 D-Mannose  (cytosol)
   Genes: bin_31_metaspades__45_13

2. Hydrolysis of galactomannan (GALMAN6)
   5 H2O + Galactomannan(n=6 repeat units mannose, alpha-1,4 man) => 2 D-Galactose + 4 D-Mannose  (cytosol)
   Genes: bin_31_metaspades__45_13

3. Hydrolysis of glucomannan (GLCMAN4)
   3 H2O + Glucomannan (n=4 repeat units, glc beta-1,4 man) => D-Glucose + 3 D-Mannose  (cytosol)
   Genes: bin_31_metaspades__45_13

4. Hydrolysis of glucomannan (GLCMAN6)
   5 H2O + Glucomannan (n=6 repeat units, glc beta-1,4 man) => 2 D-Glucose + 4 D-Mannose  (cytosol)
   Genes: bin_31_metaspades__45_13